Model Exported from COBRA Toolbox (emilpaulitz/PCM): Histidine metabolism
Organism: Arabidopsis thaliana
8 reactions and 4 genes.

reaction | equation | compartment | EC | gene rule | PMID
R01071: 1-(5-phospho-D-ribosyl)-ATP:diphosphate phospho-alpha-D-ribosyl-transferase | Diphosphate, Pyrophosphate + 1-(5-Phospho-D-ribosyl)-ATP <-> Adenosine 5-triphosphate + 6 H+, proton + 5-Phosphoribosyl 1-pyrophosphate | chloroplast | 2.4.2.17 | - | -
R03243: 5-Amino-2-oxopentanoate:2-oxoglutarate aminotransferase | alpha-Ketoglutarate, 2-Oxoglutarate + H+, proton + L-Histidinol phosphate <-> Glutamate + 3-(Imidazol-4-yl)-2-oxopropyl phosphate | chloroplast | 2.6.1.9 | - | -
R03013: L-histidinol-phosphate phosphohydrolase | H2O, water + L-Histidinol phosphate -> Orthophosphate + 2 H+, proton + L-histidinol | chloroplast | 3.1.3.15 | - | -
R03457: D-erythro-1-(Imidazol-4-yl)glycerol 3-phosphate hydro-lyase | D-erythro-1-(Imidazol-4-yl)glycerol 3-phosphate -> H2O, water + 3-(Imidazol-4-yl)-2-oxopropyl phosphate | chloroplast | 4.2.1.19 | LOC100843014 or lcl_NC_016135.3_prot_XP_003580556.1_2797 | -
R04035: Phosphoribosyl-ATP pyrophosphohydrolase | H2O, water + 1-(5-Phospho-D-ribosyl)-ATP -> Diphosphate, Pyrophosphate + 3 H+, proton + Phosphoribosyl-AMP | chloroplast | 3.6.1.31 | LOC100840720 | -
R04037: 1-(5-phospho-D-ribosyl)-AMP 1,6-hydrolase | H2O, water + Phosphoribosyl-AMP -> 5-(5-Phospho-D-ribosylaminoformimino)-1-(5-phosphoribosyl)-imidazole-4-carboxamide | chloroplast | 3.5.4.19 | LOC100840720 | -
R04640: N-(5'-phospho-D-ribosylformimino)-5-amino-1- (5''-phospho-D-ribosyl)-4-imidazolecarboxamide ketol-isomerase; | 5-(5-Phospho-D-ribosylaminoformimino)-1-(5-phosphoribosyl)-imidazole-4-carboxamide -> N-(5'-Phospho-D-1'-ribulosylformimino)-5-amino-1-(5''-phospho-D-ribosyl)-4-imidazolecarboxamide | chloroplast | 5.3.1.16 | LOC100845389 | -
R04558: 5-[(5-phospho-1-deoxy-D-ribulos-1-ylamino)methylideneamino]-1-(5-phospho-beta-D-ribosyl)imidazole-4-carboxamide D-erythro-1-(imidazol-4-yl)glycerol 3-phosphate-lyase (L-glutamine-hydrolysing; 5-amino-1-(5-phospho-beta-D-ribosyl)imidazole-4-carboxamide-forming) | Glutamine + N-(5'-Phospho-D-1'-ribulosylformimino)-5-amino-1-(5''-phospho-D-ribosyl)-4-imidazolecarboxamide -> Glutamate + 3 H+, proton + D-erythro-1-(Imidazol-4-yl)glycerol 3-phosphate + 5-amino-1-(5-phospho-D-ribosyl)imidazole-4-carboxamide | chloroplast | 4.3.2.10 | - | -